One subsystem of bin52_SPAdes_re-assembly_contigs.fa_assembly.RAST.mdl (vicru93/Community-scale-metabolic-modelling-in-AD), a genome-scale metabolic model of an organism or community that the file does not name: 9 reactions and 25 genes.
The model file names no subsystems; reactions are grouped by the subsystem or pathway that their identifiers have in BiGG, VMH, KEGG or MetaCyc, so a group may be only a fragment of its pathway.

1. acetyl-CoA:L-serine O-acetyltransferase, EC 2.3.1.30
   Acetyl-CoA + L-Serine => CoA + O-Acetyl-L-serine  (cytosol)
   Genes: bin52_SPAdes_re-assembly_contigs.fa_assembly.RAST.CDS.947_mRNA and bin52_SPAdes_re-assembly_contigs.fa_assembly.RAST.CDS.947 and bin52_SPAdes_re-assembly_contigs.fa_assembly.RAST.CDS.1311_mRNA and bin52_SPAdes_re-assembly_contigs.fa_assembly.RAST.CDS.1311
   Rhea 24563; KEGG R00586; MetaNetX MNXR104275

2. O3-acetyl-L-serine:hydrogen-sulfide 2-amino-2-carboxyethyltransferase, EC 2.5.1.65, 2.5.1.47
   H2S + O-Acetyl-L-serine => Acetate + L-Cysteine  (cytosol)
   Genes: bin52_SPAdes_re-assembly_contigs.fa_assembly.RAST.CDS.946_mRNA and bin52_SPAdes_re-assembly_contigs.fa_assembly.RAST.CDS.1582_mRNA and bin52_SPAdes_re-assembly_contigs.fa_assembly.RAST.CDS.1582 and bin52_SPAdes_re-assembly_contigs.fa_assembly.RAST.CDS.1557_mRNA and bin52_SPAdes_re-assembly_contigs.fa_assembly.RAST.CDS.1557 and bin52_SPAdes_re-assembly_contigs.fa_assembly.RAST.CDS.946
   Rhea 14832; KEGG R00897; MetaNetX MNXR97007

3. L-Cysteine:2-oxoglutarate aminotransferase, EC 2.6.1.3, 2.6.1.1
   2-Oxoglutarate + L-Cysteine <=> L-Glutamate + Mercaptopyruvate  (cytosol)
   Genes: bin52_SPAdes_re-assembly_contigs.fa_assembly.RAST.CDS.969_mRNA and bin52_SPAdes_re-assembly_contigs.fa_assembly.RAST.CDS.969 and bin52_SPAdes_re-assembly_contigs.fa_assembly.RAST.CDS.221 and bin52_SPAdes_re-assembly_contigs.fa_assembly.RAST.CDS.221_mRNA
   Rhea 17444; KEGG R00895; MetaNetX MNXR96990

4. L-Cysteate:2-oxoglutarate aminotransferase, EC 2.6.1.1
   2-Oxoglutarate + L-Cysteate <=> L-Glutamate + 3-Sulfopyruvate  (cytosol)
   Genes: bin52_SPAdes_re-assembly_contigs.fa_assembly.RAST.CDS.969_mRNA and bin52_SPAdes_re-assembly_contigs.fa_assembly.RAST.CDS.969 and bin52_SPAdes_re-assembly_contigs.fa_assembly.RAST.CDS.221 and bin52_SPAdes_re-assembly_contigs.fa_assembly.RAST.CDS.221_mRNA
   KEGG R02433; MetaNetX MNXR95161

5. 5-Methylthio-5-deoxy-D-ribose-1-phosphate ketol-isomerase, EC 5.3.1.23
   methylthioribose-1-phosphate <=> methylthioribulose-1-phosphate  (cytosol)
   Genes: bin52_SPAdes_re-assembly_contigs.fa_assembly.RAST.CDS.33 and bin52_SPAdes_re-assembly_contigs.fa_assembly.RAST.CDS.33_mRNA and bin52_SPAdes_re-assembly_contigs.fa_assembly.RAST.CDS.469_mRNA and bin52_SPAdes_re-assembly_contigs.fa_assembly.RAST.CDS.469
   Rhea 19990, 19992; KEGG R04420; MetaNetX MNXR101759

6. ATP:L-methionine S-adenosyltransferase, EC 2.5.1.6
   H2O + ATP + L-Methionine => Phosphate + PPi + S-Adenosyl-L-methionine + H+  (cytosol)
   Genes: bin52_SPAdes_re-assembly_contigs.fa_assembly.RAST.CDS.440 and bin52_SPAdes_re-assembly_contigs.fa_assembly.RAST.CDS.440_mRNA
   Rhea 21081, 21083; KEGG R00177; MetaNetX MNXR101407

7. S-adenosyl-L-methionine carboxy-lyase [(5-deoxy-5-adenosyl)(3-aminopropyl)methylsulfonium-forming], EC 4.1.1.50
   S-Adenosyl-L-methionine + H+ => CO2 + S-Adenosylmethioninamine  (cytosol)
   Genes: bin52_SPAdes_re-assembly_contigs.fa_assembly.RAST.CDS.684
   Rhea 15982, 15984; KEGG R00178; MetaNetX MNXR95455

8. S-Adenosylmethioninamine:putrescine 3-aminopropyltransferase, EC 2.5.1.16
   Putrescine + S-Adenosylmethioninamine => H+ + 5-Methylthioadenosine + Spermidine  (cytosol)
   Genes: bin52_SPAdes_re-assembly_contigs.fa_assembly.RAST.CDS.1630_mRNA and bin52_SPAdes_re-assembly_contigs.fa_assembly.RAST.CDS.1630
   Rhea 12724; KEGG R01920; MetaNetX MNXR95860

9. S-Adenosyl-L-homocysteine hydrolase, EC 3.3.1.1
   H2O + S-Adenosyl-homocysteine => Homocysteine + Adenosine  (cytosol)
   Genes: bin52_SPAdes_re-assembly_contigs.fa_assembly.RAST.CDS.30_mRNA and bin52_SPAdes_re-assembly_contigs.fa_assembly.RAST.CDS.30
   Rhea 21711; KEGG R00192; MetaNetX MNXR138021, MNXR95492

Genes: bin52_SPAdes_re-assembly_contigs.fa_assembly.RAST.CDS.947_mRNA, bin52_SPAdes_re-assembly_contigs.fa_assembly.RAST.CDS.947, bin52_SPAdes_re-assembly_contigs.fa_assembly.RAST.CDS.1311_mRNA, bin52_SPAdes_re-assembly_contigs.fa_assembly.RAST.CDS.1311, bin52_SPAdes_re-assembly_contigs.fa_assembly.RAST.CDS.946_mRNA, bin52_SPAdes_re-assembly_contigs.fa_assembly.RAST.CDS.1582_mRNA, bin52_SPAdes_re-assembly_contigs.fa_assembly.RAST.CDS.1582, bin52_SPAdes_re-assembly_contigs.fa_assembly.RAST.CDS.1557_mRNA, bin52_SPAdes_re-assembly_contigs.fa_assembly.RAST.CDS.1557, bin52_SPAdes_re-assembly_contigs.fa_assembly.RAST.CDS.946, bin52_SPAdes_re-assembly_contigs.fa_assembly.RAST.CDS.33, bin52_SPAdes_re-assembly_contigs.fa_assembly.RAST.CDS.33_mRNA, bin52_SPAdes_re-assembly_contigs.fa_assembly.RAST.CDS.469_mRNA, bin52_SPAdes_re-assembly_contigs.fa_assembly.RAST.CDS.469, bin52_SPAdes_re-assembly_contigs.fa_assembly.RAST.CDS.440, bin52_SPAdes_re-assembly_contigs.fa_assembly.RAST.CDS.440_mRNA, bin52_SPAdes_re-assembly_contigs.fa_assembly.RAST.CDS.969_mRNA, bin52_SPAdes_re-assembly_contigs.fa_assembly.RAST.CDS.969, bin52_SPAdes_re-assembly_contigs.fa_assembly.RAST.CDS.221, bin52_SPAdes_re-assembly_contigs.fa_assembly.RAST.CDS.221_mRNA, bin52_SPAdes_re-assembly_contigs.fa_assembly.RAST.CDS.1630_mRNA, bin52_SPAdes_re-assembly_contigs.fa_assembly.RAST.CDS.1630, bin52_SPAdes_re-assembly_contigs.fa_assembly.RAST.CDS.30_mRNA, bin52_SPAdes_re-assembly_contigs.fa_assembly.RAST.CDS.30, bin52_SPAdes_re-assembly_contigs.fa_assembly.RAST.CDS.684

Subsystem: Cysteine and methionine metabolism